Rhodosporidium toruloides-GEM_v1.3.0 (SysBioChalmers/MESBcourse): Transport (part 7 of 19)
Organism: Rhodotorula toruloides NP11
2736 reactions and 194 genes.
The model file names no subsystems; reactions are grouped by the subsystem or pathway that their identifiers have in BiGG, VMH, KEGG or MetaCyc, so a group may be only a fragment of its pathway.

748. CTP/CMP antiport
   0.976238 prot_M7XWH8 [cytoplasm] + CMP [mitochondrion] + CTP [cytoplasm] + 2 H+ [cytoplasm] -> CMP [cytoplasm] + CTP [mitochondrion] + 2 H+ [mitochondrion]
   Genes: RHTO_04787
   Note: Included by getModelFromHomology

749. CTP transport, cytoplasm-ER membrane
   CTP [cytoplasm] -> CTP [endoplasmic reticulum membrane]
   Note: Modeling reaction required for intercellular transport, gene unknown

750. PS synthase (1-16:0, 2-18:1), endoplasmic reticulum membrane
   0.0274051 prot_M7X711 [cytoplasm] + CDP-diacylglycerol (1-16:0, 2-18:1) [endoplasmic reticulum membrane] + L-serine [endoplasmic reticulum membrane] -> H+ [endoplasmic reticulum membrane] + CMP [endoplasmic reticulum membrane] + phosphatidyl-L-serine (1-16:0, 2-18:1) [endoplasmic reticulum membrane]
   Genes: RHTO_00574

751. phosphatidyl-L-serine (1-16:0, 2-18:1) transport, ER membrane-mitochondrial membrane
   phosphatidyl-L-serine (1-16:0, 2-18:1) [endoplasmic reticulum membrane] -> phosphatidyl-L-serine (1-16:0, 2-18:1) [mitochondrial membrane]

752. PS decarboxylase (1-16:0, 2-18:1), mitochondrial membrane
   0.0469742 prot_M7WX25 [cytoplasm] + H+ [mitochondrial membrane] + phosphatidyl-L-serine (1-16:0, 2-18:1) [mitochondrial membrane] -> CO2 [mitochondrial membrane] + phosphatidylethanolamine (1-16:0, 2-18:1) [mitochondrial membrane]
   Genes: RHTO_07994

753. phosphatidylethanolamine (1-16:0, 2-18:1) transport, ER membrane-mitochondrial membrane (reversible)
   phosphatidylethanolamine (1-16:0, 2-18:1) [mitochondrial membrane] -> phosphatidylethanolamine (1-16:0, 2-18:1) [endoplasmic reticulum membrane]

754. PE methyltransferase (1-16:0, 2-18:1), endoplasmic reticulum membrane
   0.0306568 prot_M7WQ32 [cytoplasm] + S-adenosyl-L-methionine [endoplasmic reticulum membrane] + phosphatidylethanolamine (1-16:0, 2-18:1) [endoplasmic reticulum membrane] -> H+ [endoplasmic reticulum membrane] + S-adenosyl-L-homocysteine [endoplasmic reticulum membrane] + phosphatidyl-N-methylethanolamine (1-16:0, 2-18:1) [endoplasmic reticulum membrane]
   Genes: RHTO_03783

755. S-adenosyl-L-homocysteine transport, cytoplasm-ER membrane (reversible)
   S-adenosyl-L-homocysteine [endoplasmic reticulum membrane] -> S-adenosyl-L-homocysteine [cytoplasm]
   Note: Modeling reaction required for intercellular transport, gene unknown

756. S-adenosyl-L-homocysteine transport
   S-adenosyl-L-homocysteine [cytoplasm] -> S-adenosyl-L-homocysteine [mitochondrion]
   Note: Modeling reaction required for intercellular transport, gene unknown

757. S-adenosyl-L-homocysteine transport (reversible)
   S-adenosyl-L-homocysteine [mitochondrion] -> S-adenosyl-L-homocysteine [cytoplasm]
   Note: Modeling reaction required for intercellular transport, gene unknown

758. S-adenosyl-L-homocysteine transport, cytoplasm-ER membrane
   S-adenosyl-L-homocysteine [cytoplasm] -> S-adenosyl-L-homocysteine [endoplasmic reticulum membrane]
   Note: Modeling reaction required for intercellular transport, gene unknown

759. phosphatidyl-N-methylethanolamine methyltransferase (1-16:0, 2-18:1), endoplasmic reticulum membrane
   0.0306568 prot_M7WQ32 [cytoplasm] + S-adenosyl-L-methionine [endoplasmic reticulum membrane] + phosphatidyl-N-methylethanolamine (1-16:0, 2-18:1) [endoplasmic reticulum membrane] -> H+ [endoplasmic reticulum membrane] + S-adenosyl-L-homocysteine [endoplasmic reticulum membrane] + phosphatidyl-N,N-dimethylethanolamine (1-16:0, 2-18:1) [endoplasmic reticulum membrane]
   Genes: RHTO_03783

760. phosphatidyl-N,N-dimethylethanolamine methyltransferase (1-16:0, 2-18:1), endoplasmic reticulum membrane
   0.0306568 prot_M7WQ32 [cytoplasm] + S-adenosyl-L-methionine [endoplasmic reticulum membrane] + phosphatidyl-N,N-dimethylethanolamine (1-16:0, 2-18:1) [endoplasmic reticulum membrane] -> H+ [endoplasmic reticulum membrane] + S-adenosyl-L-homocysteine [endoplasmic reticulum membrane] + phosphatidylcholine (1-16:0, 2-18:1) [endoplasmic reticulum membrane]
   Genes: RHTO_03783

761. PC phospholipase B (1-16:0, 2-18:1), endoplasmic reticulum membrane
   0.0259913 prot_M7WP06 [cytoplasm] + H2O [endoplasmic reticulum membrane] + phosphatidylcholine (1-16:0, 2-18:1) [endoplasmic reticulum membrane] -> H+ [endoplasmic reticulum membrane] + oleate [endoplasmic reticulum membrane] + 1-acylglycerophosphocholine (16:0) [endoplasmic reticulum membrane]
   Genes: RHTO_01001

762. phosphatidylcholine (1-16:0, 2-18:1) [endoplasmic reticulum membrane] SLIME rxn
   phosphatidylcholine (1-16:0, 2-18:1) [endoplasmic reticulum membrane] -> 0.74407 phosphatidylcholine backbone [cytoplasm] + 0.25642 C16:0 chain [cytoplasm] + 0.28246 C18:1 chain [cytoplasm]

763. phosphatidylethanolamine (1-16:0, 2-18:1) transport, ER membrane-mitochondrial membrane
   phosphatidylethanolamine (1-16:0, 2-18:1) [endoplasmic reticulum membrane] -> phosphatidylethanolamine (1-16:0, 2-18:1) [mitochondrial membrane]

764. phosphatidylethanolamine (1-16:0, 2-18:1) transport, ER membrane-vacuolar membrane
   phosphatidylethanolamine (1-16:0, 2-18:1) [endoplasmic reticulum membrane] -> phosphatidylethanolamine (1-16:0, 2-18:1) [vacuolar membrane]

765. phosphatidylethanolamine (1-16:0, 2-18:1) transport, ER membrane-vacuolar membrane (reversible)
   phosphatidylethanolamine (1-16:0, 2-18:1) [vacuolar membrane] -> phosphatidylethanolamine (1-16:0, 2-18:1) [endoplasmic reticulum membrane]

766. phosphatidylethanolamine (1-16:0, 2-18:1) [endoplasmic reticulum membrane] SLIME rxn
   phosphatidylethanolamine (1-16:0, 2-18:1) [endoplasmic reticulum membrane] -> 0.71799 phosphatidylethanolamine backbone [cytoplasm] + 0.25642 C16:0 chain [cytoplasm] + 0.28246 C18:1 chain [cytoplasm]

767. phosphatidyl-L-serine (1-16:0, 2-18:1) transport, ER membrane-mitochondrial membrane (reversible)
   phosphatidyl-L-serine (1-16:0, 2-18:1) [mitochondrial membrane] -> phosphatidyl-L-serine (1-16:0, 2-18:1) [endoplasmic reticulum membrane]

768. phosphatidyl-L-serine (1-16:0, 2-18:1) transport, ER membrane-vacuolar membrane
   phosphatidyl-L-serine (1-16:0, 2-18:1) [endoplasmic reticulum membrane] -> phosphatidyl-L-serine (1-16:0, 2-18:1) [vacuolar membrane]

769. PS decarboxylase (1-16:0, 2-18:1), vacuolar membrane
   2.02566 prot_M7WLZ2 [cytoplasm] + H+ [vacuolar membrane] + phosphatidyl-L-serine (1-16:0, 2-18:1) [vacuolar membrane] -> CO2 [vacuolar membrane] + phosphatidylethanolamine (1-16:0, 2-18:1) [vacuolar membrane]
   Genes: RHTO_01587

770. phosphatidyl-L-serine (1-16:0, 2-18:1) transport, ER membrane-vacuolar membrane (reversible)
   phosphatidyl-L-serine (1-16:0, 2-18:1) [vacuolar membrane] -> phosphatidyl-L-serine (1-16:0, 2-18:1) [endoplasmic reticulum membrane]

771. phosphatidyl-L-serine (1-16:0, 2-18:1) transport, ER membrane-cell envelope
   phosphatidyl-L-serine (1-16:0, 2-18:1) [endoplasmic reticulum membrane] -> phosphatidyl-L-serine (1-16:0, 2-18:1) [cell envelope]

772. PS phospholipase B (1-16:0, 2-18:1), cell envelope
   0.0099225 prot_M7X2Q1 [cytoplasm] + H2O [cell envelope] + phosphatidyl-L-serine (1-16:0, 2-18:1) [cell envelope] -> H+ [cell envelope] + oleate [cell envelope] + 1-acylglycerophosphoserine (16:0) [cell envelope]
   Genes: RHTO_04785

773. LPS phospholipase B (16:0), cell envelope
   0.0099225 prot_M7X2Q1 [cytoplasm] + H2O [cell envelope] + 1-acylglycerophosphoserine (16:0) [cell envelope] -> H+ [cell envelope] + palmitate [cell envelope] + sn-glycero-3-phosphoserine [cell envelope]
   Genes: RHTO_04785

774. phosphatidyl-L-serine (1-16:0, 2-18:1) transport, ER membrane-cell envelope (reversible)
   phosphatidyl-L-serine (1-16:0, 2-18:1) [cell envelope] -> phosphatidyl-L-serine (1-16:0, 2-18:1) [endoplasmic reticulum membrane]

775. phosphatidyl-L-serine (1-16:0, 2-18:1) [endoplasmic reticulum membrane] SLIME rxn
   phosphatidyl-L-serine (1-16:0, 2-18:1) [endoplasmic reticulum membrane] -> 0.762 phosphatidyl-L-serine backbone [endoplasmic reticulum membrane] + 0.25642 C16:0 chain [cytoplasm] + 0.28246 C18:1 chain [cytoplasm]

776. phosphatidyl-L-serine transport, ER membrane-cytoplasm
   phosphatidyl-L-serine backbone [endoplasmic reticulum membrane] -> phosphatidyl-L-serine backbone [cytoplasm]
   Note: Modeling reaction required for intercellular transport, gene unknown

777. phosphatidyl-L-serine transport, ER membrane-cytoplasm (reversible)
   phosphatidyl-L-serine backbone [cytoplasm] -> phosphatidyl-L-serine backbone [endoplasmic reticulum membrane]
   Note: Modeling reaction required for intercellular transport, gene unknown

778. 1-acyl-sn-glycerol-3-phosphate acyltransferase (1-16:0, 2-18:1), lipid particle
   0.714482 prot_M7XIE8 [cytoplasm] + oleoyl-CoA [lipid particle] + 1-acyl-sn-glycerol 3-phosphate (16:0) [lipid particle] -> CoA [lipid particle] + phosphatidate (1-16:0, 2-18:1) [lipid particle]
   Genes: RHTO_06718

779. 1-acyl-sn-glycerol-3-phosphate acyltransferase (1-16:0, 2-18:2), lipid particle
   linoleoyl-CoA [lipid particle] + 4.83119 prot_M7X666 [cytoplasm] + 1-acyl-sn-glycerol 3-phosphate (16:0) [lipid particle] -> phosphatidate (1-16:0, 2-18:2) [lipid particle] + CoA [lipid particle]
   Genes: RHTO_05332

780. phosphatidate (1-16:0, 2-18:2) transport, ER membrane-lipid particle (reversible)
   phosphatidate (1-16:0, 2-18:2) [lipid particle] -> phosphatidate (1-16:0, 2-18:2) [endoplasmic reticulum membrane]

781. phosphatidate (1-16:0, 2-18:2) transport, ER membrane-lipid particle
   phosphatidate (1-16:0, 2-18:2) [endoplasmic reticulum membrane] -> phosphatidate (1-16:0, 2-18:2) [lipid particle]

782. 1-acyl-sn-glycerol-3-phosphate acyltransferase (1-16:0, 2-18:2), lipid particle
   linoleoyl-CoA [lipid particle] + 0.576878 prot_M7XIE8 [cytoplasm] + 1-acyl-sn-glycerol 3-phosphate (16:0) [lipid particle] -> phosphatidate (1-16:0, 2-18:2) [lipid particle] + CoA [lipid particle]
   Genes: RHTO_06718

783. 1-acyl-sn-glycerol-3-phosphate acyltransferase (1-16:0, 2-18:3), lipid particle
   linolenoyl-CoA [lipid particle] + 3.73422e-06 prot_M7X666 [cytoplasm] + 1-acyl-sn-glycerol 3-phosphate (16:0) [lipid particle] -> phosphatidate (1-16:0, 2-18:3) [lipid particle] + CoA [lipid particle]
   Genes: RHTO_05332

784. 1-acyl-sn-glycerol-3-phosphate acyltransferase (1-16:0, 2-18:3), lipid particle
   linolenoyl-CoA [lipid particle] + 2.11117e-06 prot_M7XIE8 [cytoplasm] + 1-acyl-sn-glycerol 3-phosphate (16:0) [lipid particle] -> phosphatidate (1-16:0, 2-18:3) [lipid particle] + CoA [lipid particle]
   Genes: RHTO_06718

785. glycerol-3-phosphate acyltransferase (18:0), lipid particle
   7.06118 prot_M7WNV7 [cytoplasm] + glycerol 3-phosphate [lipid particle] + stearoyl-CoA [lipid particle] -> CoA [lipid particle] + 1-acyl-sn-glycerol 3-phosphate (18:0) [lipid particle]
   Genes: RHTO_04314

786. 1-acyl-sn-glycerol-3-phosphate acyltransferase (1-18:0, 2-18:1), lipid particle
   6.86842 prot_M7X666 [cytoplasm] + oleoyl-CoA [lipid particle] + 1-acyl-sn-glycerol 3-phosphate (18:0) [lipid particle] -> CoA [lipid particle] + phosphatidate (1-18:0, 2-18:1) [lipid particle]
   Genes: RHTO_05332

787. 1-acyl-sn-glycerol-3-phosphate acyltransferase (1-18:0, 2-18:1), lipid particle
   0.714482 prot_M7XIE8 [cytoplasm] + oleoyl-CoA [lipid particle] + 1-acyl-sn-glycerol 3-phosphate (18:0) [lipid particle] -> CoA [lipid particle] + phosphatidate (1-18:0, 2-18:1) [lipid particle]
   Genes: RHTO_06718

788. 1-acyl-sn-glycerol-3-phosphate acyltransferase (1-18:0, 2-18:2), lipid particle
   linoleoyl-CoA [lipid particle] + 4.83119 prot_M7X666 [cytoplasm] + 1-acyl-sn-glycerol 3-phosphate (18:0) [lipid particle] -> phosphatidate (1-18:0, 2-18:2) [lipid particle] + CoA [lipid particle]
   Genes: RHTO_05332

789. 1-acyl-sn-glycerol-3-phosphate acyltransferase (1-18:0, 2-18:2), lipid particle
   linoleoyl-CoA [lipid particle] + 0.576878 prot_M7XIE8 [cytoplasm] + 1-acyl-sn-glycerol 3-phosphate (18:0) [lipid particle] -> phosphatidate (1-18:0, 2-18:2) [lipid particle] + CoA [lipid particle]
   Genes: RHTO_06718

790. 1-acyl-sn-glycerol-3-phosphate acyltransferase (1-18:0, 2-18:3), lipid particle
   linolenoyl-CoA [lipid particle] + 3.73422e-06 prot_M7X666 [cytoplasm] + 1-acyl-sn-glycerol 3-phosphate (18:0) [lipid particle] -> phosphatidate (1-18:0, 2-18:3) [lipid particle] + CoA [lipid particle]
   Genes: RHTO_05332

791. 1-acyl-sn-glycerol-3-phosphate acyltransferase (1-18:0, 2-18:3), lipid particle
   linolenoyl-CoA [lipid particle] + 2.11117e-06 prot_M7XIE8 [cytoplasm] + 1-acyl-sn-glycerol 3-phosphate (18:0) [lipid particle] -> phosphatidate (1-18:0, 2-18:3) [lipid particle] + CoA [lipid particle]
   Genes: RHTO_06718

792. glycerol 3-phosphate transport, cytoplasm-lipid particle (reversible)
   glycerol 3-phosphate [lipid particle] -> glycerol 3-phosphate [cytoplasm]
   Note: Modeling reaction required for intercellular transport, gene unknown

793. glycerol-3-phosphate acyltransferase (16:0), endoplasmic reticulum membrane
   3.21502 prot_M7WHZ8 [cytoplasm] + palmitoyl-CoA [endoplasmic reticulum membrane] + glycerol 3-phosphate [endoplasmic reticulum membrane] -> CoA [endoplasmic reticulum membrane] + 1-acyl-sn-glycerol 3-phosphate (16:0) [endoplasmic reticulum membrane]
   Genes: RHTO_03646

794. 1-acyl-sn-glycerol-3-phosphate acyltransferase (1-16:0, 2-18:1), endoplasmic reticulum membrane
   6.86842 prot_M7X666 [cytoplasm] + oleoyl-CoA [endoplasmic reticulum membrane] + 1-acyl-sn-glycerol 3-phosphate (16:0) [endoplasmic reticulum membrane] -> CoA [endoplasmic reticulum membrane] + phosphatidate (1-16:0, 2-18:1) [endoplasmic reticulum membrane]
   Genes: RHTO_05332

795. 1-acyl-sn-glycerol-3-phosphate acyltransferase (1-16:0, 2-18:1), endoplasmic reticulum membrane
   0.714482 prot_M7XIE8 [cytoplasm] + oleoyl-CoA [endoplasmic reticulum membrane] + 1-acyl-sn-glycerol 3-phosphate (16:0) [endoplasmic reticulum membrane] -> CoA [endoplasmic reticulum membrane] + phosphatidate (1-16:0, 2-18:1) [endoplasmic reticulum membrane]
   Genes: RHTO_06718

796. 1-acyl-sn-glycerol-3-phosphate acyltransferase (1-16:0, 2-18:2), endoplasmic reticulum membrane
   linoleoyl-CoA [endoplasmic reticulum membrane] + 4.83119 prot_M7X666 [cytoplasm] + 1-acyl-sn-glycerol 3-phosphate (16:0) [endoplasmic reticulum membrane] -> phosphatidate (1-16:0, 2-18:2) [endoplasmic reticulum membrane] + CoA [endoplasmic reticulum membrane]
   Genes: RHTO_05332

797. 1-acyl-sn-glycerol-3-phosphate acyltransferase (1-16:0, 2-18:2), endoplasmic reticulum membrane
   linoleoyl-CoA [endoplasmic reticulum membrane] + 0.576878 prot_M7XIE8 [cytoplasm] + 1-acyl-sn-glycerol 3-phosphate (16:0) [endoplasmic reticulum membrane] -> phosphatidate (1-16:0, 2-18:2) [endoplasmic reticulum membrane] + CoA [endoplasmic reticulum membrane]
   Genes: RHTO_06718

798. 1-acyl-sn-glycerol-3-phosphate acyltransferase (1-16:0, 2-18:3), endoplasmic reticulum membrane
   linolenoyl-CoA [endoplasmic reticulum membrane] + 3.73422e-06 prot_M7X666 [cytoplasm] + 1-acyl-sn-glycerol 3-phosphate (16:0) [endoplasmic reticulum membrane] -> phosphatidate (1-16:0, 2-18:3) [endoplasmic reticulum membrane] + CoA [endoplasmic reticulum membrane]
   Genes: RHTO_05332

799. 1-acyl-sn-glycerol-3-phosphate acyltransferase (1-16:0, 2-18:3), endoplasmic reticulum membrane
   linolenoyl-CoA [endoplasmic reticulum membrane] + 2.11117e-06 prot_M7XIE8 [cytoplasm] + 1-acyl-sn-glycerol 3-phosphate (16:0) [endoplasmic reticulum membrane] -> phosphatidate (1-16:0, 2-18:3) [endoplasmic reticulum membrane] + CoA [endoplasmic reticulum membrane]
   Genes: RHTO_06718

800. 1-acyl-sn-glycerol 3-phosphate (16:0) transport, ER membrane-vacuolar membrane
   1-acyl-sn-glycerol 3-phosphate (16:0) [endoplasmic reticulum membrane] -> 1-acyl-sn-glycerol 3-phosphate (16:0) [vacuolar membrane]

801. lysoPA phosphatase (16:0), vacuolar membrane
   0.497509 prot_M7XF47 [cytoplasm] + H2O [vacuolar membrane] + 1-acyl-sn-glycerol 3-phosphate (16:0) [vacuolar membrane] -> phosphate [vacuolar membrane] + 1-monoglyceride (16:0) [vacuolar membrane]
   Genes: RHTO_05653

802. 1-acyl-sn-glycerol 3-phosphate (16:0) transport, ER membrane-vacuolar membrane (reversible)
   1-acyl-sn-glycerol 3-phosphate (16:0) [vacuolar membrane] -> 1-acyl-sn-glycerol 3-phosphate (16:0) [endoplasmic reticulum membrane]

803. glycerol-3-phosphate acyltransferase (18:0), endoplasmic reticulum membrane
   3.21502 prot_M7WHZ8 [cytoplasm] + stearoyl-CoA [endoplasmic reticulum membrane] + glycerol 3-phosphate [endoplasmic reticulum membrane] -> CoA [endoplasmic reticulum membrane] + 1-acyl-sn-glycerol 3-phosphate (18:0) [endoplasmic reticulum membrane]
   Genes: RHTO_03646

804. 1-acyl-sn-glycerol-3-phosphate acyltransferase (1-18:0, 2-18:1), endoplasmic reticulum membrane
   6.86842 prot_M7X666 [cytoplasm] + oleoyl-CoA [endoplasmic reticulum membrane] + 1-acyl-sn-glycerol 3-phosphate (18:0) [endoplasmic reticulum membrane] -> CoA [endoplasmic reticulum membrane] + phosphatidate (1-18:0, 2-18:1) [endoplasmic reticulum membrane]
   Genes: RHTO_05332

805. 1-acyl-sn-glycerol-3-phosphate acyltransferase (1-18:0, 2-18:1), endoplasmic reticulum membrane
   0.714482 prot_M7XIE8 [cytoplasm] + oleoyl-CoA [endoplasmic reticulum membrane] + 1-acyl-sn-glycerol 3-phosphate (18:0) [endoplasmic reticulum membrane] -> CoA [endoplasmic reticulum membrane] + phosphatidate (1-18:0, 2-18:1) [endoplasmic reticulum membrane]
   Genes: RHTO_06718

806. 1-acyl-sn-glycerol-3-phosphate acyltransferase (1-18:0, 2-18:2), endoplasmic reticulum membrane
   linoleoyl-CoA [endoplasmic reticulum membrane] + 4.83119 prot_M7X666 [cytoplasm] + 1-acyl-sn-glycerol 3-phosphate (18:0) [endoplasmic reticulum membrane] -> phosphatidate (1-18:0, 2-18:2) [endoplasmic reticulum membrane] + CoA [endoplasmic reticulum membrane]
   Genes: RHTO_05332

807. 1-acyl-sn-glycerol-3-phosphate acyltransferase (1-18:0, 2-18:2), endoplasmic reticulum membrane
   linoleoyl-CoA [endoplasmic reticulum membrane] + 0.576878 prot_M7XIE8 [cytoplasm] + 1-acyl-sn-glycerol 3-phosphate (18:0) [endoplasmic reticulum membrane] -> phosphatidate (1-18:0, 2-18:2) [endoplasmic reticulum membrane] + CoA [endoplasmic reticulum membrane]
   Genes: RHTO_06718

808. 1-acyl-sn-glycerol-3-phosphate acyltransferase (1-18:0, 2-18:3), endoplasmic reticulum membrane
   linolenoyl-CoA [endoplasmic reticulum membrane] + 3.73422e-06 prot_M7X666 [cytoplasm] + 1-acyl-sn-glycerol 3-phosphate (18:0) [endoplasmic reticulum membrane] -> phosphatidate (1-18:0, 2-18:3) [endoplasmic reticulum membrane] + CoA [endoplasmic reticulum membrane]
   Genes: RHTO_05332

809. 1-acyl-sn-glycerol-3-phosphate acyltransferase (1-18:0, 2-18:3), endoplasmic reticulum membrane
   linolenoyl-CoA [endoplasmic reticulum membrane] + 2.11117e-06 prot_M7XIE8 [cytoplasm] + 1-acyl-sn-glycerol 3-phosphate (18:0) [endoplasmic reticulum membrane] -> phosphatidate (1-18:0, 2-18:3) [endoplasmic reticulum membrane] + CoA [endoplasmic reticulum membrane]
   Genes: RHTO_06718

810. 1-acyl-sn-glycerol 3-phosphate (18:0) transport, ER membrane-vacuolar membrane
   1-acyl-sn-glycerol 3-phosphate (18:0) [endoplasmic reticulum membrane] -> 1-acyl-sn-glycerol 3-phosphate (18:0) [vacuolar membrane]

811. lysoPA phosphatase (18:0), vacuolar membrane
   0.497509 prot_M7XF47 [cytoplasm] + H2O [vacuolar membrane] + 1-acyl-sn-glycerol 3-phosphate (18:0) [vacuolar membrane] -> phosphate [vacuolar membrane] + 1-monoglyceride (18:0) [vacuolar membrane]
   Genes: RHTO_05653

812. 1-acyl-sn-glycerol 3-phosphate (18:0) transport, ER membrane-vacuolar membrane (reversible)
   1-acyl-sn-glycerol 3-phosphate (18:0) [vacuolar membrane] -> 1-acyl-sn-glycerol 3-phosphate (18:0) [endoplasmic reticulum membrane]

813. phosphatidylglycerol (1-16:0, 2-18:1) [mitochondrial membrane] SLIME rxn
   phosphatidylglycerol (1-16:0, 2-18:1) [mitochondrial membrane] -> 0.749 phosphatidylglycerol backbone [mitochondrial membrane] + 0.25642 C16:0 chain [cytoplasm] + 0.28246 C18:1 chain [cytoplasm]

814. phosphatidylglycerol (1-18:0, 2-18:3) [mitochondrial membrane] SLIME rxn
   phosphatidylglycerol (1-18:0, 2-18:3) [mitochondrial membrane] -> 0.27843 C18:3 chain [cytoplasm] + 0.77303 phosphatidylglycerol backbone [mitochondrial membrane] + 0.28448 C18:0 chain [cytoplasm]

815. PC phospholipase D (1-18:0, 2-18:2), cell envelope
   phosphatidylcholine (1-18:0, 2-18:2) [cell envelope] + 0.360377 prot_M7WKV3 [cytoplasm] + H2O [cell envelope] -> phosphatidate (1-18:0, 2-18:2) [cell envelope] + choline [cell envelope] + H+ [cell envelope]
   Genes: RHTO_05769

816. phosphatidylcholine (1-18:0, 2-18:2) transport, ER membrane-cell envelope (reversible)
   phosphatidylcholine (1-18:0, 2-18:2) [cell envelope] -> phosphatidylcholine (1-18:0, 2-18:2) [endoplasmic reticulum membrane]

817. phosphatidylcholine (1-18:0, 2-18:2) transport, ER membrane-lipid particle
   phosphatidylcholine (1-18:0, 2-18:2) [endoplasmic reticulum membrane] -> phosphatidylcholine (1-18:0, 2-18:2) [lipid particle]

818. phosphatidylcholine (1-18:0, 2-18:2) transport, ER membrane-lipid particle (reversible)
   phosphatidylcholine (1-18:0, 2-18:2) [lipid particle] -> phosphatidylcholine (1-18:0, 2-18:2) [endoplasmic reticulum membrane]

819. phosphatidylcholine (1-18:0, 2-18:2) transport, ER membrane-mitochondrial membrane
   phosphatidylcholine (1-18:0, 2-18:2) [endoplasmic reticulum membrane] -> phosphatidylcholine (1-18:0, 2-18:2) [mitochondrial membrane]

820. phosphatidylcholine (1-18:0, 2-18:2) transport, ER membrane-mitochondrial membrane (reversible)
   phosphatidylcholine (1-18:0, 2-18:2) [mitochondrial membrane] -> phosphatidylcholine (1-18:0, 2-18:2) [endoplasmic reticulum membrane]

821. phosphatidylcholine (1-18:0, 2-18:2) [endoplasmic reticulum membrane] SLIME rxn
   phosphatidylcholine (1-18:0, 2-18:2) [endoplasmic reticulum membrane] -> 0.28044 C18:2 chain [cytoplasm] + 0.77011 phosphatidylcholine backbone [cytoplasm] + 0.28448 C18:0 chain [cytoplasm]

822. phosphatidylethanolamine (1-18:0, 2-18:2) transport, ER membrane-cell envelope
   phosphatidylethanolamine (1-18:0, 2-18:2) [endoplasmic reticulum membrane] -> phosphatidylethanolamine (1-18:0, 2-18:2) [cell envelope]

823. PE phospholipase B (1-18:0, 2-18:2), cell envelope
   phosphatidylethanolamine (1-18:0, 2-18:2) [cell envelope] + 0.0099225 prot_M7X2Q1 [cytoplasm] + H2O [cell envelope] -> linoleate [cell envelope] + H+ [cell envelope] + 1-acylglycerophosphoethanolamine (18:0) [cell envelope]
   Genes: RHTO_04785

824. phosphatidylethanolamine (1-18:0, 2-18:2) transport, ER membrane-cell envelope (reversible)
   phosphatidylethanolamine (1-18:0, 2-18:2) [cell envelope] -> phosphatidylethanolamine (1-18:0, 2-18:2) [endoplasmic reticulum membrane]

825. phosphatidylethanolamine (1-18:0, 2-18:2) transport, ER membrane-lipid particle
   phosphatidylethanolamine (1-18:0, 2-18:2) [endoplasmic reticulum membrane] -> phosphatidylethanolamine (1-18:0, 2-18:2) [lipid particle]

826. phosphatidylethanolamine (1-18:0, 2-18:2) transport, ER membrane-mitochondrial membrane
   phosphatidylethanolamine (1-18:0, 2-18:2) [endoplasmic reticulum membrane] -> phosphatidylethanolamine (1-18:0, 2-18:2) [mitochondrial membrane]

827. phosphatidylethanolamine (1-18:0, 2-18:2) transport, ER membrane-mitochondrial membrane (reversible)
   phosphatidylethanolamine (1-18:0, 2-18:2) [mitochondrial membrane] -> phosphatidylethanolamine (1-18:0, 2-18:2) [endoplasmic reticulum membrane]

828. phosphatidylethanolamine (1-18:0, 2-18:2) transport, ER membrane-vacuolar membrane
   phosphatidylethanolamine (1-18:0, 2-18:2) [endoplasmic reticulum membrane] -> phosphatidylethanolamine (1-18:0, 2-18:2) [vacuolar membrane]

829. phosphatidylethanolamine (1-18:0, 2-18:2) transport, ER membrane-vacuolar membrane (reversible)
   phosphatidylethanolamine (1-18:0, 2-18:2) [vacuolar membrane] -> phosphatidylethanolamine (1-18:0, 2-18:2) [endoplasmic reticulum membrane]

830. phosphatidylethanolamine (1-18:0, 2-18:2) [endoplasmic reticulum membrane] SLIME rxn
   phosphatidylethanolamine (1-18:0, 2-18:2) [endoplasmic reticulum membrane] -> 0.28044 C18:2 chain [cytoplasm] + 0.74403 phosphatidylethanolamine backbone [cytoplasm] + 0.28448 C18:0 chain [cytoplasm]

831. PE methyltransferase (1-18:0, 2-18:1), endoplasmic reticulum membrane
   0.0306568 prot_M7WQ32 [cytoplasm] + S-adenosyl-L-methionine [endoplasmic reticulum membrane] + phosphatidylethanolamine (1-18:0, 2-18:1) [endoplasmic reticulum membrane] -> H+ [endoplasmic reticulum membrane] + S-adenosyl-L-homocysteine [endoplasmic reticulum membrane] + phosphatidyl-N-methylethanolamine (1-18:0, 2-18:1) [endoplasmic reticulum membrane]
   Genes: RHTO_03783

832. phosphatidyl-N-methylethanolamine methyltransferase (1-18:0, 2-18:1), endoplasmic reticulum membrane
   0.0306568 prot_M7WQ32 [cytoplasm] + S-adenosyl-L-methionine [endoplasmic reticulum membrane] + phosphatidyl-N-methylethanolamine (1-18:0, 2-18:1) [endoplasmic reticulum membrane] -> H+ [endoplasmic reticulum membrane] + S-adenosyl-L-homocysteine [endoplasmic reticulum membrane] + phosphatidyl-N,N-dimethylethanolamine (1-18:0, 2-18:1) [endoplasmic reticulum membrane]
   Genes: RHTO_03783

833. phosphatidyl-N,N-dimethylethanolamine methyltransferase (1-18:0, 2-18:1), endoplasmic reticulum membrane
   0.0306568 prot_M7WQ32 [cytoplasm] + S-adenosyl-L-methionine [endoplasmic reticulum membrane] + phosphatidyl-N,N-dimethylethanolamine (1-18:0, 2-18:1) [endoplasmic reticulum membrane] -> H+ [endoplasmic reticulum membrane] + S-adenosyl-L-homocysteine [endoplasmic reticulum membrane] + phosphatidylcholine (1-18:0, 2-18:1) [endoplasmic reticulum membrane]
   Genes: RHTO_03783

834. PC phospholipase B (1-18:0, 2-18:1), endoplasmic reticulum membrane
   0.0259913 prot_M7WP06 [cytoplasm] + H2O [endoplasmic reticulum membrane] + phosphatidylcholine (1-18:0, 2-18:1) [endoplasmic reticulum membrane] -> H+ [endoplasmic reticulum membrane] + oleate [endoplasmic reticulum membrane] + 1-acylglycerophosphocholine (18:0) [endoplasmic reticulum membrane]
   Genes: RHTO_01001

835. phosphatidylcholine (1-18:0, 2-18:1) [endoplasmic reticulum membrane] SLIME rxn
   phosphatidylcholine (1-18:0, 2-18:1) [endoplasmic reticulum membrane] -> 0.77213 phosphatidylcholine backbone [cytoplasm] + 0.28448 C18:0 chain [cytoplasm] + 0.28246 C18:1 chain [cytoplasm]

836. phosphatidylethanolamine (1-18:0, 2-18:1) transport, ER membrane-mitochondrial membrane
   phosphatidylethanolamine (1-18:0, 2-18:1) [endoplasmic reticulum membrane] -> phosphatidylethanolamine (1-18:0, 2-18:1) [mitochondrial membrane]

837. phosphatidylethanolamine (1-18:0, 2-18:1) transport, ER membrane-mitochondrial membrane (reversible)
   phosphatidylethanolamine (1-18:0, 2-18:1) [mitochondrial membrane] -> phosphatidylethanolamine (1-18:0, 2-18:1) [endoplasmic reticulum membrane]

838. phosphatidylethanolamine (1-18:0, 2-18:1) transport, ER membrane-vacuolar membrane
   phosphatidylethanolamine (1-18:0, 2-18:1) [endoplasmic reticulum membrane] -> phosphatidylethanolamine (1-18:0, 2-18:1) [vacuolar membrane]

839. phosphatidylethanolamine (1-18:0, 2-18:1) transport, ER membrane-vacuolar membrane (reversible)
   phosphatidylethanolamine (1-18:0, 2-18:1) [vacuolar membrane] -> phosphatidylethanolamine (1-18:0, 2-18:1) [endoplasmic reticulum membrane]

840. phosphatidylethanolamine (1-18:0, 2-18:1) [endoplasmic reticulum membrane] SLIME rxn
   phosphatidylethanolamine (1-18:0, 2-18:1) [endoplasmic reticulum membrane] -> 0.74605 phosphatidylethanolamine backbone [cytoplasm] + 0.28448 C18:0 chain [cytoplasm] + 0.28246 C18:1 chain [cytoplasm]

841. PI synthase (1-18:0, 2-18:1), endoplasmic reticulum membrane
   0.55369 prot_M7X4H7 [cytoplasm] + CDP-diacylglycerol (1-18:0, 2-18:1) [endoplasmic reticulum membrane] + myo-inositol [endoplasmic reticulum membrane] -> H+ [endoplasmic reticulum membrane] + CMP [endoplasmic reticulum membrane] + 1-phosphatidyl-1D-myo-inositol (1-18:0, 2-18:1) [endoplasmic reticulum membrane]
   Genes: RHTO_02741

842. 1-phosphatidyl-1D-myo-inositol (1-18:0, 2-18:1) transport, ER membrane-Golgi membrane
   1-phosphatidyl-1D-myo-inositol (1-18:0, 2-18:1) [endoplasmic reticulum membrane] -> 1-phosphatidyl-1D-myo-inositol (1-18:0, 2-18:1) [Golgi membrane]

843. phosphatidylinositol 4-kinase (1-18:0, 2-18:1), Golgi membrane
   13.5591 prot_M7WHH3 [cytoplasm] + 2.20608 prot_M7WW46 [cytoplasm] + ATP [Golgi membrane] + 1-phosphatidyl-1D-myo-inositol (1-18:0, 2-18:1) [Golgi membrane] -> H+ [Golgi membrane] + ADP [Golgi membrane] + 1-phosphatidyl-1D-myo-inositol 4-phosphate (1-18:0, 2-18:1) [Golgi membrane]
   Genes: RHTO_04987 and RHTO_03971

844. PI 4-P phosphatase (1-18:0, 2-18:1), Golgi membrane
   1.06128 prot_M7X3K9 [cytoplasm] + H2O [Golgi membrane] + 1-phosphatidyl-1D-myo-inositol 4-phosphate (1-18:0, 2-18:1) [Golgi membrane] -> phosphate [Golgi membrane] + 1-phosphatidyl-1D-myo-inositol (1-18:0, 2-18:1) [Golgi membrane]
   Genes: RHTO_06596

845. IPC synthase (PI (1-18:0, 2-18:1) ceramide-1 (C24))
   0.706979 prot_M7X1L0 [cytoplasm] + 0.574519 prot_M7XM72 [cytoplasm] + ceramide-1 (C24) [Golgi] + 1-phosphatidyl-1D-myo-inositol (1-18:0, 2-18:1) [Golgi membrane] -> inositol-P-ceramide A (C24) [Golgi] + diglyceride (1-18:0, 2-18:1) [Golgi membrane]
   Genes: RHTO_02119 and RHTO_06200

846. IPC synthase (PI (1-18:0, 2-18:1) ceramide-1 (C26))
   2.84334 prot_M7X1L0 [cytoplasm] + 2.31061 prot_M7XM72 [cytoplasm] + ceramide-1 (C26) [Golgi] + 1-phosphatidyl-1D-myo-inositol (1-18:0, 2-18:1) [Golgi membrane] -> inositol-P-ceramide A (C26) [Golgi] + diglyceride (1-18:0, 2-18:1) [Golgi membrane]
   Genes: RHTO_02119 and RHTO_06200

847. IPC transport
   inositol-P-ceramide A (C26) [Golgi] -> inositol-P-ceramide A (C26) [endoplasmic reticulum]
   Note: Modeling reaction required for intercellular transport, gene unknown

848. IPC transport (reversible)
   inositol-P-ceramide A (C26) [endoplasmic reticulum] -> inositol-P-ceramide A (C26) [Golgi]
   Note: Modeling reaction required for intercellular transport, gene unknown

849. 1-phosphatidyl-1D-myo-inositol (1-18:0, 2-18:1) transport, ER membrane-Golgi membrane (reversible)
   1-phosphatidyl-1D-myo-inositol (1-18:0, 2-18:1) [Golgi membrane] -> 1-phosphatidyl-1D-myo-inositol (1-18:0, 2-18:1) [endoplasmic reticulum membrane]

850. 1-phosphatidyl-1D-myo-inositol (1-18:0, 2-18:1) transport, ER membrane-vacuolar membrane
   1-phosphatidyl-1D-myo-inositol (1-18:0, 2-18:1) [endoplasmic reticulum membrane] -> 1-phosphatidyl-1D-myo-inositol (1-18:0, 2-18:1) [vacuolar membrane]

851. phosphatidylinositol 4-kinase (1-18:0, 2-18:1), vacuolar membrane
   9.8197 prot_M7XAF7 [cytoplasm] + ATP [vacuolar membrane] + 1-phosphatidyl-1D-myo-inositol (1-18:0, 2-18:1) [vacuolar membrane] -> H+ [vacuolar membrane] + ADP [vacuolar membrane] + 1-phosphatidyl-1D-myo-inositol 4-phosphate (1-18:0, 2-18:1) [vacuolar membrane]
   Genes: RHTO_02338

852. phosphatidylinositol 3-kinase (1-18:0, 2-18:1), vacuolar membrane
   176821 prot_M7WT20 [cytoplasm] + 321444 prot_M7Y005 [cytoplasm] + ATP [vacuolar membrane] + 1-phosphatidyl-1D-myo-inositol (1-18:0, 2-18:1) [vacuolar membrane] -> H+ [vacuolar membrane] + ADP [vacuolar membrane] + 1-phosphatidyl-1D-myo-inositol 3-phosphate (1-18:0, 2-18:1) [vacuolar membrane]
   Genes: RHTO_00351 and RHTO_02082

853. PI 3-P 5-kinase (1-18:0, 2-18:1), vacuolar membrane
   0.000952281 prot_M7WIF9 [cytoplasm] + ATP [vacuolar membrane] + 1-phosphatidyl-1D-myo-inositol 3-phosphate (1-18:0, 2-18:1) [vacuolar membrane] -> H+ [vacuolar membrane] + ADP [vacuolar membrane] + 1-phosphatidyl-1D-myo-inositol 3,5-bisphosphate (1-18:0, 2-18:1) [vacuolar membrane]
   Genes: RHTO_03528

854. PI 3,5-P2 phosphatase (1-18:0, 2-18:1), vacuolar membrane
   3.1697 prot_M7X4J7 [cytoplasm] + H2O [vacuolar membrane] + 1-phosphatidyl-1D-myo-inositol 3,5-bisphosphate (1-18:0, 2-18:1) [vacuolar membrane] -> phosphate [vacuolar membrane] + 1-phosphatidyl-1D-myo-inositol 3-phosphate (1-18:0, 2-18:1) [vacuolar membrane]
   Genes: RHTO_02964

855. 1-phosphatidyl-1D-myo-inositol 3-phosphate (1-18:0, 2-18:1) transport, vacuolar membrane-Golgi membrane
   1-phosphatidyl-1D-myo-inositol 3-phosphate (1-18:0, 2-18:1) [vacuolar membrane] -> 1-phosphatidyl-1D-myo-inositol 3-phosphate (1-18:0, 2-18:1) [Golgi membrane]

856. PI 3-P phosphatase (1-18:0, 2-18:1), Golgi membrane
   3.1697 prot_M7X4J7 [cytoplasm] + H2O [Golgi membrane] + 1-phosphatidyl-1D-myo-inositol 3-phosphate (1-18:0, 2-18:1) [Golgi membrane] -> phosphate [Golgi membrane] + 1-phosphatidyl-1D-myo-inositol (1-18:0, 2-18:1) [Golgi membrane]
   Genes: RHTO_02964

857. 1-phosphatidyl-1D-myo-inositol 3-phosphate (1-18:0, 2-18:1) transport, vacuolar membrane-Golgi membrane (reversible)
   1-phosphatidyl-1D-myo-inositol 3-phosphate (1-18:0, 2-18:1) [Golgi membrane] -> 1-phosphatidyl-1D-myo-inositol 3-phosphate (1-18:0, 2-18:1) [vacuolar membrane]

858. 1-phosphatidyl-1D-myo-inositol 3-phosphate (1-18:0, 2-18:1) transport, vacuolar membrane-endoplasmic reticulum membrane
   1-phosphatidyl-1D-myo-inositol 3-phosphate (1-18:0, 2-18:1) [vacuolar membrane] -> 1-phosphatidyl-1D-myo-inositol 3-phosphate (1-18:0, 2-18:1) [endoplasmic reticulum membrane]

859. 1-phosphatidyl-1D-myo-inositol 3-phosphate (1-18:0, 2-18:1) transport, vacuolar membrane-endoplasmic reticulum membrane (reversible)
   1-phosphatidyl-1D-myo-inositol 3-phosphate (1-18:0, 2-18:1) [endoplasmic reticulum membrane] -> 1-phosphatidyl-1D-myo-inositol 3-phosphate (1-18:0, 2-18:1) [vacuolar membrane]

860. 1-phosphatidyl-1D-myo-inositol 3,5-bisphosphate (1-18:0, 2-18:1) transport, vacuolar membrane-cytoplasm
   1-phosphatidyl-1D-myo-inositol 3,5-bisphosphate (1-18:0, 2-18:1) [vacuolar membrane] -> 1-phosphatidyl-1D-myo-inositol 3,5-bisphosphate (1-18:0, 2-18:1) [cytoplasm]

861. 1-phosphatidyl-1D-myo-inositol 3,5-bisphosphate (1-18:0, 2-18:1) transport, vacuolar membrane-cytoplasm (reversible)
   1-phosphatidyl-1D-myo-inositol 3,5-bisphosphate (1-18:0, 2-18:1) [cytoplasm] -> 1-phosphatidyl-1D-myo-inositol 3,5-bisphosphate (1-18:0, 2-18:1) [vacuolar membrane]

862. 1-phosphatidyl-1D-myo-inositol 3,5-bisphosphate (1-18:0, 2-18:1) transport, vacuolar membrane-cell envelope
   1-phosphatidyl-1D-myo-inositol 3,5-bisphosphate (1-18:0, 2-18:1) [vacuolar membrane] -> 1-phosphatidyl-1D-myo-inositol 3,5-bisphosphate (1-18:0, 2-18:1) [cell envelope]

863. PI 3,5-P2 phosphatase (1-18:0, 2-18:1), cell envelope
   3.1697 prot_M7X4J7 [cytoplasm] + H2O [cell envelope] + 1-phosphatidyl-1D-myo-inositol 3,5-bisphosphate (1-18:0, 2-18:1) [cell envelope] -> phosphate [cell envelope] + 1-phosphatidyl-1D-myo-inositol 3-phosphate (1-18:0, 2-18:1) [cell envelope]
   Genes: RHTO_02964

864. PI 3-P phosphatase (1-18:0, 2-18:1), cell envelope
   3.1697 prot_M7X4J7 [cytoplasm] + H2O [cell envelope] + 1-phosphatidyl-1D-myo-inositol 3-phosphate (1-18:0, 2-18:1) [cell envelope] -> 1-phosphatidyl-1D-myo-inositol (1-18:0, 2-18:1) [cell envelope] + phosphate [cell envelope]
   Genes: RHTO_02964

865. phosphatidylinositol 4-kinase (1-18:0, 2-18:1), cell envelope
   9.8197 prot_M7XAF7 [cytoplasm] + ATP [cell envelope] + 1-phosphatidyl-1D-myo-inositol (1-18:0, 2-18:1) [cell envelope] -> H+ [cell envelope] + ADP [cell envelope] + 1-phosphatidyl-1D-myo-inositol 4-phosphate (1-18:0, 2-18:1) [cell envelope]
   Genes: RHTO_02338

866. PI 4-P 5-kinase (1-18:0, 2-18:1), cell envelope
   1.61914 prot_M7WPA3 [cytoplasm] + ATP [cell envelope] + 1-phosphatidyl-1D-myo-inositol 4-phosphate (1-18:0, 2-18:1) [cell envelope] -> H+ [cell envelope] + ADP [cell envelope] + 1-phosphatidyl-1D-myo-inositol 4,5-bisphosphate (1-18:0, 2-18:1) [cell envelope]
   Genes: RHTO_00646

867. PI 4,5-P2 phosphatase (1-18:0, 2-18:1), cell envelope
   3.1697 prot_M7X4J7 [cytoplasm] + 1-phosphatidyl-1D-myo-inositol 4,5-bisphosphate (1-18:0, 2-18:1) [cell envelope] + H2O [cell envelope] -> 1-phosphatidyl-1D-myo-inositol 4-phosphate (1-18:0, 2-18:1) [cell envelope] + phosphate [cell envelope]
   Genes: RHTO_02964

868. PI 4-P phosphatase (1-18:0, 2-18:1), cell envelope
   3.1697 prot_M7X4J7 [cytoplasm] + 1-phosphatidyl-1D-myo-inositol 4-phosphate (1-18:0, 2-18:1) [cell envelope] + H2O [cell envelope] -> 1-phosphatidyl-1D-myo-inositol (1-18:0, 2-18:1) [cell envelope] + phosphate [cell envelope]
   Genes: RHTO_02964

869. phosphatidylinositol 4-kinase (1-18:0, 2-18:1), cell envelope
   21.1475 prot_M7XXQ5 [cytoplasm] + ATP [cell envelope] + 1-phosphatidyl-1D-myo-inositol (1-18:0, 2-18:1) [cell envelope] -> H+ [cell envelope] + ADP [cell envelope] + 1-phosphatidyl-1D-myo-inositol 4-phosphate (1-18:0, 2-18:1) [cell envelope]
   Genes: RHTO_02780

870. 1-phosphatidyl-1D-myo-inositol 4-phosphate (1-18:0, 2-18:1) transport, cell envelope-cytoplasm
   1-phosphatidyl-1D-myo-inositol 4-phosphate (1-18:0, 2-18:1) [cell envelope] -> 1-phosphatidyl-1D-myo-inositol 4-phosphate (1-18:0, 2-18:1) [cytoplasm]